One subsystem of Path2Models BMID000000142363, a genome-scale metabolic model of Shewanella baltica OS117: 20 reactions and 17 genes.
The model assigns no subsystems; reactions are grouped by the KEGG pathway of their KEGG reaction, so a group may be only a fragment of its pathway. Arrows are two-way because the pipeline did not curate directions.

1. Acetyl-CoA:acetyl-CoA C-acetyltransferase, EC 2.3.1.16, 2.3.1.9
   CoA + acetoacetyl-CoA(4-) <-> 2 acetyl-CoA(4-)  (intracellular)
   Genes: Sbal117_1605
   KEGG R00238

2. 3-Oxopropanoate:NAD+ oxidoreductase (decarboxylating, CoA-acetylating), EC 1.2.1.-, 1.2.1.18, 1.2.1.27
   CoA + 3-oxopropanoate + NAD(+) <-> NADH(2-) + CO(2) + acetyl-CoA(4-)  (intracellular)
   Genes: Sbal117_1194 or Sbal117_1606
   KEGG R00705

3. 3-Oxopropanoate:NADP+ oxidoreductase (decarboxylating, CoA-acetylating), EC 1.2.1.-, 1.2.1.18
   CO(2) + acetyl-CoA(4-) + NADPH <-> CoA + 3-oxopropanoate + NADP(+)  (intracellular)
   Genes: Sbal117_1194 or Sbal117_1606
   KEGG R00706

4. L-Alanine:3-oxopropanoate aminotransferase, EC 2.6.1.18
   3-oxopropanoate + L-alanine zwitterion <-> beta-alanine zwitterion + pyruvate  (intracellular)
   Genes: Sbal117_1195
   KEGG R00907

5. beta-alanine:2-oxoglutarate aminotransferase, EC 2.6.1.19, 2.6.1.55
   3-oxopropanoate + L-glutamate <-> beta-alanine zwitterion + 2-oxoglutarate  (intracellular)
   Genes: Sbal117_1195
   KEGG R00908

6. (2S,3R)-3-hydroxybutane-1,2,3-tricarboxylate pyruvate-lyase (succinate-forming), EC 4.1.3.30
   pyruvate + succinate(2-) <-> (2S,3R)-3-hydroxybutane-1,2,3-tricarboxylate  (intracellular)
   Genes: Sbal117_4204
   KEGG R00409

7. (2S,3R)-3-Hydroxybutane-1,2,3-tricarboxylate hydro-lyase, EC 4.2.1.99
   (2S,3R)-3-hydroxybutane-1,2,3-tricarboxylate <-> (Z)-but-2-ene-1,2,3-tricarboxylate + H2O  (intracellular)
   Genes: Sbal117_4064
   KEGG R04425

8. 3-oxopropanoate:NADP+ oxidoreductase (CoA-malonylating), EC 1.2.1.-, 1.2.1.18, 1.2.1.75
   H(+) + malonyl-CoA(5-) + NADPH <-> CoA + 3-oxopropanoate + NADP(+)  (intracellular)
   Genes: Sbal117_1194 or Sbal117_1606
   KEGG R00740

9. Acetyl-CoA:carbon-dioxide ligase (ADP-forming), EC 6.4.1.2
   H(+) + malonyl-CoA(5-) + ADP + phosphate <-> acetyl-CoA(4-) + ATP + bicarbonate  (intracellular)
   Genes: Sbal117_0572
   KEGG R00742

10. (S)-Methylmalonate semialdehyde:NAD+ oxidoreductase (CoA-propanoylating), EC 1.2.1.27
   CoA + NAD(+) + (S)-methylmalonate semialdehyde <-> NADH(2-) + CO(2) + propionyl-CoA(4-)  (intracellular)
   Genes: Sbal117_1194 or Sbal117_1606
   KEGG R00935

11. 3-Oxopropanoate:NAD+ oxidoreductase (decarboxylating, CoA-acetylating), EC 1.2.1.18
   H(+) + NADH(2-) + (R)-methylmalonyl-CoA(5-) <-> CoA + NAD(+) + (S)-methylmalonate semialdehyde  (intracellular)
   Genes: Sbal117_1194 or Sbal117_1606
   KEGG R03381

12. propanoyl-CoA:phosphate propanoyltransferase, EC 2.3.1.8, 2.3.1.n10
   CoA + propanoyl phosphate <-> propionyl-CoA(4-) + phosphate  (intracellular)
   Genes: Sbal117_2807
   KEGG R00921

13. propanoyl-CoA:formate C-propanoyltransferase, EC 2.3.1.54
   formate + propionyl-CoA(4-) <-> CoA + 2-oxobutanoate  (intracellular)
   Genes: Sbal117_2803
   KEGG R06987

14. Propionyladenylate:CoA propionyltransferase, EC 6.2.1.1, 6.2.1.17
   H(+) + AMP + propionyl-CoA(4-) <-> CoA + propanoyl-AMP(1-)  (intracellular)
   Genes: Sbal117_2966 or Sbal117_1869
   KEGG R00926

15. ATP:propanoate adenylyltransferase, EC 2.8.3.1, 6.2.1.1, 6.2.1.17
   H(+) + ATP + propionate <-> diphosphate(3-) + propanoyl-AMP(1-)  (intracellular)
   Genes: Sbal117_2966 or Sbal117_1869
   KEGG R01354

16. propanoyl-CoA:oxaloacetate C-propanoyltransferase (thioester-hydrolysing, 1-carboxyethyl-forming), EC 2.3.3.5, 4.1.3.31
   H2O + oxaloacetate + propionyl-CoA(4-) <-> H(+) + (2R,3S)-2-methylcitrate + CoA  (intracellular)
   Genes: Sbal117_4205
   KEGG R00931

17. 3-Hydroxypropionyl-CoA hydro-lyase, EC 4.2.1.116, 4.2.1.17
   H2O + acryloyl-CoA(4-) <-> 3-hydroxypropanoyl-CoA(4-)  (intracellular)
   Genes: Sbal117_0021 or Sbal117_2899
   KEGG R03045

18. ATP:propanoate phosphotransferase, EC 2.7.2.1, 2.7.2.15
   ATP + propionate <-> propanoyl phosphate + ADP  (intracellular)
   Genes: Sbal117_2806
   KEGG R01353

19. Succinate:CoA ligase (ADP-forming), EC 6.2.1.4, 6.2.1.5
   ADP + phosphate + succinyl-CoA(5-) <-> CoA + succinate(2-) + ATP  (intracellular)
   Genes: Sbal117_2649 or Sbal117_2650
   KEGG R00405

20. Succinate:CoA ligase (GDP-forming), EC 6.2.1.4
   H(+) + CoA + succinate(2-) + GTP <-> GDP(2-) + phosphate + succinyl-CoA(5-)  (intracellular)
   Genes: Sbal117_2649 or Sbal117_2650
   KEGG R00432

Genes: Sbal117_2649, Sbal117_2650, Sbal117_1605, Sbal117_1194, Sbal117_1606, Sbal117_0021, Sbal117_2899, Sbal117_1195, Sbal117_0572, Sbal117_2807, Sbal117_2803, Sbal117_4064, Sbal117_2966, Sbal117_1869, Sbal117_2806, Sbal117_4204, Sbal117_4205

Subsystem: Propanoate metabolism